Pathway: Biosynthesis of nucleotide sugars - Pseudomonas ogarae F113
KEGG pathway pfe01250
Organism: Pseudomonas ogarae F113 (Prokaryotes > Bacteria > other Gammaproteobacteria > Pseudomonas)
Derived from the reference map by orthology, which does not show that the pathway is active here.
Class: Pathway map

UDP-MurNAc biosynthesis, Fru-6P => UDP-MurNAc (module M00995, complete in this genome)
(1) D-Fructose 6-phosphate => D-Glucosamine 6-phosphate. L-Glutamine + D-Fructose 6-phosphate <=> L-Glutamate + D-Glucosamine 6-phosphate (R00768, EC 2.6.1.16). Catalysed by glutamine---fructose-6-phosphate transaminase (isomerizing): glmS (PSF113_5904).
(2) D-Glucosamine 6-phosphate => alpha-D-Glucosamine 1-phosphate. alpha-D-Glucosamine 1-phosphate <=> D-Glucosamine 6-phosphate (R02060, EC 5.4.2.10). Catalysed by phosphoglucosamine mutase: glmM (PSF113_0864).
(3) alpha-D-Glucosamine 1-phosphate => N-Acetyl-alpha-D-glucosamine 1-phosphate. Acetyl-CoA + alpha-D-Glucosamine 1-phosphate <=> CoA + N-Acetyl-alpha-D-glucosamine 1-phosphate (R05332, EC 2.3.1.157). Catalysed by bifunctional UDP-N-acetylglucosamine pyrophosphorylase / glucosamine-1-phosphate N-acetyltransferase: glmU (PSF113_5906).
(4) N-Acetyl-alpha-D-glucosamine 1-phosphate => UDP-N-acetyl-alpha-D-glucosamine. UTP + N-Acetyl-alpha-D-glucosamine 1-phosphate <=> Diphosphate + UDP-N-acetyl-alpha-D-glucosamine (R00416, EC 2.7.7.23). Catalysed by bifunctional UDP-N-acetylglucosamine pyrophosphorylase / glucosamine-1-phosphate N-acetyltransferase: glmU.
(5) UDP-N-acetyl-alpha-D-glucosamine => UDP-N-acetyl-3-(1-carboxyvinyl)-D-glucosamine. Phosphoenolpyruvate + UDP-N-acetyl-alpha-D-glucosamine <=> UDP-N-acetyl-3-(1-carboxyvinyl)-D-glucosamine + Orthophosphate (R00660, EC 2.5.1.7). Catalysed by UDP-N-acetylglucosamine 1-carboxyvinyltransferase: murA (PSF113_0954).
(6) UDP-N-acetyl-3-(1-carboxyvinyl)-D-glucosamine => UDP-N-acetylmuramate. UDP-N-acetylmuramate + NAD+ <=> UDP-N-acetyl-3-(1-carboxyvinyl)-D-glucosamine + NADH + H+ (R03191, EC 1.3.1.98). Catalysed by UDP-N-acetylmuramate dehydrogenase: PSF113_4161. Alternatively: UDP-N-acetylmuramate + NADP+ <=> UDP-N-acetyl-3-(1-carboxyvinyl)-D-glucosamine + NADPH + H+ (R03192, EC 1.3.1.98). Catalysed by UDP-N-acetylmuramate dehydrogenase: PSF113_4161.

GDP-D-Rha4N biosynthesis, Fru-6P => GDP-D-Rha4N (module M01006, complete in this genome)
(1) D-Fructose 6-phosphate <=> D-Mannose 6-phosphate. D-Mannose 6-phosphate <=> D-Fructose 6-phosphate (R00772, EC 5.3.1.8). Catalysed by mannose-1-phosphate guanylyltransferase / mannose-6-phosphate isomerase: PSF113_4763, wbpW (PSF113_5887).
(2) D-Mannose 6-phosphate <=> D-Mannose 1-phosphate (R01818, EC 5.4.2.8). Catalysed by phosphomannomutase / phosphoglucomutase: algC (PSF113_5762).
(3) D-Mannose 1-phosphate => GDP-mannose. GTP + D-Mannose 1-phosphate <=> Diphosphate + GDP-mannose (R00885, EC 2.7.7.13). Catalysed by mannose-1-phosphate guanylyltransferase / mannose-6-phosphate isomerase: PSF113_4763, wbpW.
(4) GDP-mannose => GDP-4-dehydro-6-deoxy-D-mannose. GDP-mannose <=> GDP-4-dehydro-6-deoxy-D-mannose + H2O (R00888, EC 4.2.1.47). Catalysed by GDPmannose 4,6-dehydratase: gmd (PSF113_5886).
(5) GDP-4-dehydro-6-deoxy-D-mannose => GDP-4-amino-4,6-dideoxy-alpha-D-mannose. GDP-4-amino-4,6-dideoxy-alpha-D-mannose + 2-Oxoglutarate <=> GDP-4-dehydro-6-deoxy-D-mannose + L-Glutamate (R10460, EC 2.6.1.102). Catalysed by perosamine synthetase: PSF113_2442.

CMP-KDO biosynthesis, ribulose-5P => CMP-KDO (module M00063, complete in this genome)
(1) D-Ribulose 5-phosphate => D-Arabinose 5-phosphate. D-Arabinose 5-phosphate <=> D-Ribulose 5-phosphate (R01530, EC 5.3.1.13). Catalysed by arabinose-5-phosphate isomerase: PSF113_0947.
(2) D-Arabinose 5-phosphate => 3-Deoxy-D-manno-octulosonate 8-phosphate. 3-Deoxy-D-manno-octulosonate 8-phosphate + Orthophosphate <=> Phosphoenolpyruvate + D-Arabinose 5-phosphate + H2O (R03254, EC 2.5.1.55). Catalysed by 2-dehydro-3-deoxyphosphooctonate aldolase (KDO 8-P synthase): kdsA (PSF113_1152).
(3) 3-Deoxy-D-manno-octulosonate 8-phosphate => 3-Deoxy-D-manno-octulosonate. 3-Deoxy-D-manno-octulosonate 8-phosphate + H2O <=> 3-Deoxy-D-manno-octulosonate + Orthophosphate (R03350, EC 3.1.3.45). Catalysed by 3-deoxy-D-manno-octulosonate 8-phosphate phosphatase (KDO 8-P phosphatase): PSF113_0946.
(4) 3-Deoxy-D-manno-octulosonate => CMP-3-deoxy-D-manno-octulosonate. CTP + 3-Deoxy-D-manno-octulosonate <=> Diphosphate + CMP-3-deoxy-D-manno-octulosonate (R03351, EC 2.7.7.38). Catalysed by 3-deoxy-manno-octulosonate cytidylyltransferase (CMP-KDO synthetase): PSF113_4163.

dTDP-L-Rha biosynthesis, Glc-1P => dTDP-L-Rha (module M00793, complete in this genome)
(1) D-Glucose 1-phosphate => dTDP-glucose. dTTP + D-Glucose 1-phosphate <=> Diphosphate + dTDP-glucose (R02328, EC 2.7.7.24). Catalysed by glucose-1-phosphate thymidylyltransferase: rfbA (PSF113_0308).
(2) dTDP-glucose => dTDP-4-oxo-6-deoxy-D-glucose. dTDP-glucose <=> dTDP-4-oxo-6-deoxy-D-glucose + H2O (R06513, EC 4.2.1.46). Catalysed by dTDP-glucose 4,6-dehydratase: rfbB (PSF113_0309).
(3) dTDP-4-oxo-6-deoxy-D-glucose <=> dTDP-4-dehydro-beta-L-rhamnose (R06514, EC 5.1.3.13). Catalysed by dTDP-4-dehydrorhamnose 3,5-epimerase: rfbC (PSF113_0307), PSF113_1541.
(4) dTDP-4-dehydro-beta-L-rhamnose => dTDP-L-rhamnose. dTDP-L-rhamnose + NADP+ <=> dTDP-4-dehydro-beta-L-rhamnose + NADPH + H+ (R02777, EC 1.1.1.133). Catalysed by dTDP-4-dehydrorhamnose reductase: rfbD (PSF113_0306), PSF113_5252.

UDP-MurNAc biosynthesis, anhMurNAc => UDP-MurNAc (module M00996, complete in this genome)
(1) 1,6-Anhydro-N-acetyl-beta-muramate => N-Acetylmuramic acid 6-phosphate. ATP + 1,6-Anhydro-N-acetyl-beta-muramate + H2O <=> ADP + N-Acetylmuramic acid 6-phosphate (R12755, EC 2.7.1.170). Catalysed by anhydro-N-acetylmuramic acid kinase: anmK (PSF113_5324).
(2) N-Acetylmuramic acid 6-phosphate => N-Acetylmuramate. N-Acetylmuramic acid 6-phosphate + H2O <=> N-Acetylmuramate + Orthophosphate (R11785, EC 3.1.3.105). Catalysed by N-acetyl-D-muramate 6-phosphate phosphatase: PSF113_1632.
(3) N-Acetylmuramate => N-Acetylmuramic acid alpha-1-phosphate. N-Acetylmuramate + ATP <=> N-Acetylmuramic acid alpha-1-phosphate + ADP (R11024, EC 2.7.1.221). Catalysed by N-acetylmuramate 1-kinase: PSF113_5353.
(4) N-Acetylmuramic acid alpha-1-phosphate => UDP-N-acetylmuramate. N-Acetylmuramic acid alpha-1-phosphate + UTP <=> UDP-N-acetylmuramate + Diphosphate (R11025, EC 2.7.7.99). Catalysed by N-acetyl-alpha-D-muramate 1-phosphate uridylyltransferase: PSF113_5352.

UDP-Glc biosynthesis, Glc => UDP-Glc (module M00549, complete in this genome)
(1) alpha-D-Glucose => alpha-D-Glucose 6-phosphate. ATP + alpha-D-Glucose <=> ADP + alpha-D-Glucose 6-phosphate (R01786, EC 2.7.1.2). Catalysed by glucokinase: PSF113_1279.
(2) alpha-D-Glucose 6-phosphate => D-Glucose 1-phosphate. D-Glucose 1-phosphate <=> alpha-D-Glucose 6-phosphate (R00959, EC 5.4.2.2). Catalysed by phosphoglucomutase: PSF113_2773; phosphomannomutase / phosphoglucomutase: algC.
(3) D-Glucose 1-phosphate => UDP-glucose. UTP + D-Glucose 1-phosphate <=> Diphosphate + UDP-glucose (R00289, EC 2.7.7.9). Catalysed by UTP--glucose-1-phosphate uridylyltransferase: galU (PSF113_2312).

GDP-D-Rha biosynthesis, GDP-Man => GDP-D-Rha (module M01018, complete in this genome)
(1) GDP-mannose => GDP-4-dehydro-6-deoxy-D-mannose. Reaction R00888 (gmd), as in step 4 of module M01006.
(2) GDP-4-dehydro-6-deoxy-D-mannose => GDP-6-deoxy-D-mannose. GDP-6-deoxy-D-mannose + NAD+ <=> GDP-4-dehydro-6-deoxy-D-mannose + NADH + H+ (R03397, EC 1.1.1.281). Catalysed by GDP-4-dehydro-6-deoxy-D-mannose reductase: rmd (PSF113_5885). Alternatively: GDP-6-deoxy-D-mannose + NADP+ <=> GDP-4-dehydro-6-deoxy-D-mannose + NADPH + H+ (R03399, EC 1.1.1.281). Catalysed by GDP-4-dehydro-6-deoxy-D-mannose reductase: rmd.

UDP-GlcA/GalA biosynthesis, UDP-Glc => UDP-GlcA => UDP-GalA (module M00999, complete in this genome)
(1) UDP-glucose => UDP-glucuronate. UDP-glucose + H2O + 2 NAD+ <=> UDP-glucuronate + 2 NADH + 2 H+ (R00286, EC 1.1.1.22). Catalysed by UDPglucose 6-dehydrogenase: PSF113_0742, PSF113_1970, PSF113_2857.
(2) UDP-glucuronate <=> UDP-D-galacturonate (R01385, EC 5.1.3.6). Catalysed by UDP-glucuronate 4-epimerase: PSF113_1969, PSF113_2845.

UDP-ManNAcA biosynthesis, UDP-GlcNAc => UDP-ManNAcA (module M01014, complete in this genome)
(1) UDP-N-acetyl-alpha-D-glucosamine <=> UDP-N-acetyl-D-mannosamine (R00420, EC 5.1.3.14). Catalysed by UDP-N-acetylglucosamine 2-epimerase (non-hydrolysing): PSF113_1645, wecB (PSF113_2068), PSF113_2559.
(2) UDP-N-acetyl-D-mannosamine => UDP-N-acetyl-D-mannosaminouronate. UDP-N-acetyl-D-mannosamine + 2 NAD+ + H2O <=> UDP-N-acetyl-D-mannosaminouronate + 2 NADH + 2 H+ (R03317, EC 1.1.1.336). Catalysed by UDP-N-acetyl-D-mannosaminuronic acid dehydrogenase: PSF113_1646.

ADP-LDmanHep biosynthesis, sedoheptulose-7P => ADP-LDmanHep (module M00064, partly present)
(1) Sedoheptulose 7-phosphate <=> D-glycero-beta-D-manno-Heptose 7-phosphate (R05645, EC 5.3.1.28). Catalysed by D-sedoheptulose 7-phosphate isomerase: PSF113_4796.
(2) D-glycero-beta-D-manno-Heptose 7-phosphate => D-glycero-beta-D-manno-Heptose 1,7-bisphosphate. ATP + D-glycero-beta-D-manno-Heptose 7-phosphate <=> ADP + D-glycero-beta-D-manno-Heptose 1,7-bisphosphate (R05646, EC 2.7.1.167). Catalysed by D-beta-D-heptose 7-phosphate kinase / D-beta-D-heptose 1-phosphate adenosyltransferase: rfaE (PSF113_0523).
(3) D-glycero-beta-D-manno-Heptose 1,7-bisphosphate => D-glycero-beta-D-manno-Heptose 1-phosphate. D-glycero-beta-D-manno-Heptose 1,7-bisphosphate + H2O <=> D-glycero-beta-D-manno-Heptose 1-phosphate + Orthophosphate (R05647, EC 3.1.3.82). Catalysed by D-glycero-D-manno-heptose 1,7-bisphosphate phosphatase: gmhB (PSF113_0009).
(4) D-glycero-beta-D-manno-Heptose 1-phosphate => ADP-D-glycero-beta-D-manno-heptose. ATP + D-glycero-beta-D-manno-Heptose 1-phosphate <=> Diphosphate + ADP-D-glycero-beta-D-manno-heptose (R05644, EC 2.7.7.70). Catalysed by D-beta-D-heptose 7-phosphate kinase / D-beta-D-heptose 1-phosphate adenosyltransferase: rfaE.
(5) ADP-D-glycero-beta-D-manno-heptose => ADP-L-glycero-beta-D-manno-heptose. Reaction R05176. No gene is listed for this step.

CDP-Abe biosynthesis, Glc-1P => CDP-Abe (module M01030, partly present)
(1) D-Glucose 1-phosphate => CDP-glucose. CTP + D-Glucose 1-phosphate <=> Diphosphate + CDP-glucose (R00956, EC 2.7.7.33). Catalysed by glucose-1-phosphate cytidylyltransferase: PSF113_1539.
(2) CDP-glucose => CDP-4-dehydro-6-deoxy-D-glucose. CDP-glucose <=> CDP-4-dehydro-6-deoxy-D-glucose + H2O (R02426, EC 4.2.1.45). Catalysed by CDP-glucose 4,6-dehydratase: PSF113_1540.
(3) CDP-4-dehydro-6-deoxy-D-glucose => CDP-4-dehydro-3,6-dideoxy-D-glucose. CDP-4-dehydro-3,6-dideoxy-D-glucose + NAD+ + H2O <=> CDP-4-dehydro-6-deoxy-D-glucose + NADH + H+ (R03391, EC 1.17.1.1). Catalysed by CDP-4-dehydro-6-deoxyglucose reductase, E3: ubiB2 (PSF113_5675). Alternatively: CDP-4-dehydro-3,6-dideoxy-D-glucose + NADP+ + H2O <=> CDP-4-dehydro-6-deoxy-D-glucose + NADPH + H+ (R03392, EC 1.17.1.1). Catalysed by CDP-4-dehydro-6-deoxyglucose reductase, E3: ubiB2.
(4) CDP-4-dehydro-3,6-dideoxy-D-glucose => CDP-abequose. Reaction R08711. No gene is listed for this step.

CMP-Pse5Ac7Ac biosynthesis, UDP-GlcNAc => CMP-Pse5Ac7Ac (module M01007, partly present)
(1) UDP-N-acetyl-alpha-D-glucosamine => UDP-2-acetamido-2,6-dideoxy-beta-L-arabino-hexos-4-ulose. UDP-N-acetyl-alpha-D-glucosamine <=> UDP-2-acetamido-2,6-dideoxy-beta-L-arabino-hexos-4-ulose + H2O (R09697, EC 4.2.1.115). Catalysed by UDP-N-acetylglucosamine 4,6-dehydratase: PSF113_1546.
(2) UDP-2-acetamido-2,6-dideoxy-beta-L-arabino-hexos-4-ulose => UDP-4-amino-4,6-dideoxy-N-acetyl-beta-L-altrosamine. Reaction R09825. No gene is listed for this step.
(3) UDP-4-amino-4,6-dideoxy-N-acetyl-beta-L-altrosamine => UDP-2,4-bis(acetamido)-2,4,6-trideoxy-beta-L-altropyranose. Reaction R09842. No gene is listed for this step.
(4) UDP-2,4-bis(acetamido)-2,4,6-trideoxy-beta-L-altropyranose => 2,4-Bis(acetamido)-2,4,6-trideoxy-beta-L-altropyranose. UDP-2,4-bis(acetamido)-2,4,6-trideoxy-beta-L-altropyranose + H2O <=> 2,4-Bis(acetamido)-2,4,6-trideoxy-beta-L-altropyranose + UDP (R09834, EC 3.6.1.57). Catalysed by UDP-2,4-diacetamido-2,4,6-trideoxy-beta-L-altropyranose hydrolase: PSF113_1549.
(5) 2,4-Bis(acetamido)-2,4,6-trideoxy-beta-L-altropyranose => Pseudaminic acid. Reaction R09841. No gene is listed for this step.
(6) Pseudaminic acid => CMP-pseudaminic acid. Pseudaminic acid + CTP <=> CMP-pseudaminic acid + Diphosphate (R09843, EC 2.7.7.81). Catalysed by pseudaminic acid cytidylyltransferase: PSF113_1548.

GDP-DDmanHep biosynthesis, sedoheptulose-7P => GDP-DDmanHep (module M01028, partly present)
(1) Sedoheptulose 7-phosphate <=> D-glycero-alpha-D-manno-Heptose 7-phosphate (R09769, EC 5.3.1.28). Catalysed by D-sedoheptulose 7-phosphate isomerase: PSF113_4796.
(2) D-glycero-alpha-D-manno-Heptose 7-phosphate => D-glycero-alpha-D-manno-Heptose 1,7-bisphosphate. Reaction R09770. No gene is listed for this step.
(3) D-glycero-alpha-D-manno-Heptose 1,7-bisphosphate => D-glycero-alpha-D-manno-Heptose 1-phosphate. D-glycero-alpha-D-manno-Heptose 1,7-bisphosphate + H2O <=> D-glycero-alpha-D-manno-Heptose 1-phosphate + Orthophosphate (R09771, EC 3.1.3.83). Catalysed by D-glycero-D-manno-heptose 1,7-bisphosphate phosphatase: gmhB.
(4) D-glycero-alpha-D-manno-Heptose 1-phosphate => GDP-D-glycero-alpha-D-manno-heptose. Reaction R09772. No gene is listed for this step.

Further reactions
* UDP-N-acetyl-alpha-D-glucosamine => UDP-2-acetamido-4-dehydro-2,6-dideoxyglucose. UDP-N-acetyl-alpha-D-glucosamine <=> UDP-2-acetamido-4-dehydro-2,6-dideoxyglucose + H2O (R10266, EC 4.2.1.135). Catalysed by UDP-N-acetylglucosamine 4,6-dehydratase: wbpM (PSF113_1659).
* UDP-glucose <=> UDP-alpha-D-galactose (R00291, EC 5.1.3.2). Catalysed by UDP-glucose 4-epimerase: PSF113_5251.
* GDP-mannose => GDP-D-mannuronate. GDP-mannose + H2O + 2 NAD+ <=> GDP-D-mannuronate + 2 NADH + 2 H+ (R00880, EC 1.1.1.132). Catalysed by GDP-mannose 6-dehydrogenase: PSF113_4752.
* alpha-D-Glucose 6-phosphate <=> D-Fructose 6-phosphate (R13199, EC 5.3.1.9). Catalysed by glucose-6-phosphate isomerase: pgi (PSF113_4997).
* N-Acetyl-D-glucosamine => N-Acetyl-alpha-D-glucosamine 1-phosphate. N-Acetyl-D-glucosamine + ATP <=> N-Acetyl-alpha-D-glucosamine 1-phosphate + ADP (R08968, EC 2.7.1.162, 2.7.1.-). Catalysed by N-acetylmuramate 1-kinase: PSF113_5353.
* D-Fructose => D-Fructose 6-phosphate. ATP + D-Fructose <=> ADP + D-Fructose 6-phosphate (R00760, EC 2.7.1.4). Catalysed by fructokinase: PSF113_2704.

Modules complete in this genome
* CMP-KDO biosynthesis, ribulose-5P => CMP-KDO (M00063)
* UDP-Glc biosynthesis, Glc => UDP-Glc (M00549)
* dTDP-L-Rha biosynthesis, Glc-1P => dTDP-L-Rha (M00793)
* UDP-GlcNAc biosynthesis, prokaryotes, Fru-6P => UDP-GlcNAc (M00909)
* UDP-MurNAc biosynthesis, Fru-6P => UDP-MurNAc (M00995)
* UDP-GlcA/GalA biosynthesis, UDP-Glc => UDP-GlcA => UDP-GalA (M00999)
* GDP-D-Rha4N biosynthesis, Fru-6P => GDP-D-Rha4N (M01006)
* UDP-ManNAcA biosynthesis, UDP-GlcNAc => UDP-ManNAcA (M01014)
* UDP-MurNAc biosynthesis, anhMurNAc => UDP-MurNAc (M00996)
* GDP-Man biosynthesis, Fru-6P => GDP-Man (M01000)
* GDP-D-Rha biosynthesis, GDP-Man => GDP-D-Rha (M01018)
